One subsystem of AGORA2 Salmonella enterica subsp enterica serovar Agona str 31 H 09, a genome-scale metabolic model of Salmonella enterica subsp enterica serovar Agona str 31 H 09, version 2.01: 45 reactions and 41 genes.

1. alcophosphamide:NAD+ oxidoreductase
   Aldophosphamide + H+ + NADH ⇌ Alcophosphamide + NAD+  (cytosol)
   Genes: SA31_RS18545 or SA31_RS17630 or WP_000864936.1 or WP_000152567.1 or SA31_RS26470

2. 2-carboxybenzaldehyde dehydrogenase
   H2O + NAD+ + o-Formylbenzoic acid ⇌ 2 H+ + NADH + Phthalate  (cytosol)
   Genes: SA31_RS14660 or WP_000799940.1 or WP_001289141.1

3. 2-Hydroxy-6-oxo-6-(2-carboxyphenyl)-hexa-2,4-dienoate hydrolase
   2-Hydroxy-6-oxo-6-(2-carboxyphenyl)-hexa-2,4-dienoate + H2O ⇌ H+ + 2-Oxopent-4-enoate + Phthalate  (cytosol)
   Genes: SA31_RS21910 or WP_001098923.1

4. 2-Hydroxy-6-oxo-(2-aminophenyl)-hexa-2,4-dienoate benzoylhydrolase
   2-Hydroxy-6-oxo-(2-aminophenyl)-hexa-2,4-dienoate + H2O ⇌ anthranilate + H+ + 2-Oxopent-4-enoate  (cytosol)
   Genes: SA31_RS21910 or WP_001098923.1

5. 2-Hydroxy-6-oxo-octa-2,4-dienoate acylhydrolase
   2-Hydroxy-6-oxo-octa-2,4-dienoate + H2O ⇌ H+ + 2-Oxopent-4-enoate + Propionate  (cytosol)
   Genes: SA31_RS21910 or WP_001098923.1

6. Cyclohexylamine:oxygen oxidoreductase (deaminating)
   Cyclohexylamine + H2O + O2 → Cyclohexanone + Hydrogen peroxide + Ammonium  (cytosol)
   Genes: WP_000989185.1 or SA31_RS15900

7. cyclohexane-1,2-dione acylhydrolase (decyclizing)
   6-Oxohexanoate + H+ ⇌ Cyclohexan-1,2-dione + H2O  (cytosol)
   Genes: SA31_RS21135

8. Cyanohydrin benzaldehyde-lyase
   Cyanohydrin ⇌ hydrogen cyanide + Ketone  (cytosol)
   Genes: WP_001186148.1

9. cis-2-Chloro-4-carboxymethylenebut-2-en-1,4-olide cis-trans-isomerase
   cis-2-Chlorodienelactone ⇌ trans-2-Chlorodienelactone  (cytosol)
   Genes: SA31_RS21140

10. cis-3-Chloro-2-propene-1-ol:NAD+ oxidoreductase
   cis-3-Chloro-2-propene-1-ol + NAD+ ⇌ cis-3-Chloroallyl aldehyde + H+ + NADH  (cytosol)
   Genes: WP_000864936.1 or WP_000152567.1 or SA31_RS26470 or SA31_RS17630 or SA31_RS18545

11. Cephalosporin-C acetylhdrolase
   Cephalosporin C + H2O ⇌ Acetate + Deacetylcephalosporin C + H+  (cytosol)
   Genes: WP_000213959.1

12. 2,2-Dialkylglycine carboxylyase(amino-transferring)
   2,2-Dialkylglycine + 2 H+ + Pyruvate ⇌ L-alanine + CO2 + Dialkyl ketone  (cytosol)
   Genes: WP_000780210.1

13. Malonyl-CoA:3,4-dichloroaniline N-malonyltransferase
   3,4-Dichloroaniline + Malonyl-CoA ⇌ N-(3,4-Dichlorophenyl)-malonamate + CoA  (cytosol)
   Genes: SA31_RS18465 or WP_000200329.1

14. Dichloromethane chloride-lyase (chloride-hydrolysing)
   Dichloromethane + H2O ⇌ 2 Hydrochloric Acid + formaldehyde  (cytosol)
   Genes: SA31_RS24655 or WP_000281716.1 or SA31_RS25570

15. formaldehyde:NAD+ oxidoreductase (mycothiol-formylating)
   formaldehyde + Mycothiol + NAD+ ⇌ H+ + NADH + S-Formylmycothiol  (cytosol)
   Genes: SA31_RS14660 or WP_001289141.1 or WP_000799940.1

16. 5,6-dihydro-5-fluorouracil amidohydrolase
   5,6-Dihydro-5-fluorouracil + H2O ⇌ alpha-Fluoro-beta-ureidopropionic acid + H+  (cytosol)
   Genes: SA31_RS15355

17. 5-deoxy-5-fluorocytidine aminohydrolase
   5-Deoxy-5-fluorocytidine + H2O + H+ ⇌ 5-Deoxy-5-fluorouridine + Ammonium  (cytosol)
   Genes: SA31_RS10315

18. N-Formimino-L-aspartate iminohydrolase
   H2O + N-Formimino-L-aspartate ⇌ N-Formyl-L-aspartate + Ammonium  (cytosol)
   Genes: SA31_RS10390

19. ATP:5-fluorodeoxyuridine 5-phosphotransferase
   5-Fluorodeoxyuridine + ATP ⇌ 5-Fluorodeoxyuridine monophosphate + ADP  (cytosol)
   Genes: WP_001173663.1

20. fluoroacetaldehyde:L-threonine aldehydetransferase
   Fluoroacetaldehyde + L-threonine ⇌ 4-Fluoro-L-threonine + Acetaldehyde  (cytosol)
   Genes: WP_000588965.1

21. ATP:5-fluorouridine 5-phosphotransferase
   5-Fluorouridine + ATP ⇌ 5-Fluorouridine monophosphate + ADP  (cytosol)
   Genes: WP_000806795.1 or SA31_RS08650

22. 5-fluorouridine monophosphate:diphosphate phospho-alpha-D-ribosyl-transferase
   5-Fluorouracil + H+ + 5-Phospho-alpha-D-ribose 1-diphosphate ⇌ 5-Fluorouridine monophosphate + Diphosphate  (cytosol)
   Genes: SA31_RS07515 or WP_000334205.1

23. ATP:guanidinoethyyl-methyl-phosphate phosphotransferase
   ATP + Guanidinoethyl methyl phosphate ⇌ ADP + H+ + N-Phosphoguanidinoethyl methyl phosphate  (cytosol)
   Genes: SA31_RS15480 or WP_000529555.1

24. Trichloroethanol:NAD+ Oxidoreductase, EC 1.1.1.1
   Chloral Hydrate + H+ + NADH → Trichloroethanol + H2O + NAD+  (cytosol)
   Genes: SA31_RS18545 or WP_000864936.1 or WP_000152567.1 or SA31_RS26470 or SA31_RS17630
   KEGG R07105

25. 4-Hydroxymethylsalicylaldehyde: NAD+ Oxidoreductase
   2-Hydroxy-4-hydroxymethyl-benzaldehyde + H2O + NAD+ ⇌ 4-Hydroxymethylsalicylate + 2 H+ + NADH  (cytosol)
   Genes: SA31_RS14660 or WP_001289141.1 or WP_000799940.1

26. 1-Hydroxy-2-naphthaldehyde: NAD+ Oxidoreductase
   1-Hydroxy-2-naphthaldehyde + H2O + NAD+ ⇌ 1-Hydroxy-2-naphthoate + 2 H+ + NADH  (cytosol)
   Genes: WP_000799940.1 or WP_001289141.1 or SA31_RS14660

27. 2-hydroxy-6-oxocyclohexane-1-carbonyl-CoA hydrolase (decyclizing)
   6-Oxo-2-hydroxycyclohexane-1-carboxyl-CoA + H2O ⇌ 3-Hydroxypimelyl-CoA + H+  (cytosol)
   Genes: SA31_RS21050 or WP_000425488.1

28. 6-oxocyclohex-1-ene-1-carbonyl-CoA hydrolase (decyclizing)
   6-Ketoxycyclohex-1-ene-1-carboxyl-CoA + 2 H2O ⇌ 3-Hydroxypimelyl-CoA + H+  (cytosol)
   Genes: SA31_RS21910 or WP_001098923.1

29. 4-hydroxy-5-phenyltetrahydro-1,3-oxazin-2-one:NAD+ oxidoreductase
   4-Hydroxy-5-phenyltetrahydro-1,3-oxazin-2-one + NAD+ ⇌ 5-Phenyl-1,3-oxazinane-2,4-dione + H+ + NADH  (cytosol)
   Genes: WP_000152567.1 or SA31_RS26470 or WP_000864936.1 or SA31_RS17630 or SA31_RS18545

30. 3-Isopropylbut-3-enoyl-CoA thioesterase
   3-Isopropylbut-3-enoyl-CoA + H2O ⇌ 3-Isopropylbut-3-enoic acid + CoA + 2 H+  (cytosol)
   Genes: SA31_RS21050 or WP_000425488.1

31. 4-Isopropenyl-2-oxy-cyclohexanecarboxyl-CoA Hydrolase
   4-Isopropenyl-2-ketocyclohexane-1-carboxyl-CoA + H2O ⇌ 3-Isopropenylpimelyl-CoA + H+  (cytosol)
   Genes: SA31_RS21910 or WP_001098923.1

32. 2-Ketocyclohexane-1-carboxyl-CoA Hydrolase
   2-Oxocyclohexane-1-carbonyl-CoA + H2O ⇌ 2 H+ + Pimeloyl-CoA  (cytosol)
   Genes: WP_000425488.1 or SA31_RS21050

33. ATP:5-methyldeoxycytidine-5-phosphate phosphotransferase
   ATP + Deoxy-5-methylcytidylate ⇌ 5-Methyldeoxycytidine diphosphate + ADP  (cytosol)
   Genes: WP_000224567.1

34. 3-Methylsalicylaldehyde: NAD+ Oxidoreductase
   H2O + 2-Hydroxy-3-methylbenzaldehyde + NAD+ ⇌ 3-Methylsalicylate + 2 H+ + NADH  (cytosol)
   Genes: WP_000799940.1 or WP_001289141.1 or SA31_RS14660

35. 1-Naphthaldehyde: NAD+ Oxidoreductase
   1-Naphthaldehyde + H2O + NAD+ ⇌ alpha-Naphthoic acid + 2 H+ + NADH  (cytosol)
   Genes: SA31_RS14660 or WP_000799940.1 or WP_001289141.1

36. 2-Naphthaldehyde: NAD+ Oxidoreductase
   2-Naphthaldehyde + H2O + NAD+ ⇌ beta-Naphthoic acid + 2 H+ + NADH  (cytosol)
   Genes: SA31_RS14660 or WP_001289141.1 or WP_000799940.1

37. 6-Oxo-2-hydroxy-7-(4-chlorophenyl)-3,8,8-trichloroocta-2E,4E,7E-trienoate hydrolase
   6-Oxo-2-hydroxy-7-(4-chlorophenyl)-3,8,8-trichloroocta-2E,4E,7E- trienoate + H2O ⇌ 2-(4-Chlorophenyl)-3,3-dichloropropenoate + H+ + 2-Hydroxy-3-chloropenta-2,4-dienoate  (cytosol)
   Genes: WP_001098923.1 or SA31_RS21910

38. Penicillin hydrolase
   H2O + Penicillin ⇌ H+ + Penicilloic acid  (cytosol)
   Genes: SA31_RS15355

39. Penicillin G Hydrolase
   H2O + Penicillin G → Benzylpenicilloic acid + H+  (cytosol)
   Genes: SA31_RS15355

40. Paraoxon Hydrolase
   H2O + Paraoxon ⇌ 4-nitrophenolate + Diethylphosphoric acid + H+  (cytosol)
   Genes: WP_001079739.1 or SA31_RS10850

41. Parathion Hydrolase
   H2O + Parathion ⇌ 4-nitrophenolate + Diethylthiophosphoric acid + H+  (cytosol)
   Genes: WP_001079739.1 or SA31_RS10850

42. 2-phenyl-1,3-propanediol monocarbamate:NAD+ oxidoreductase
   2-Phenyl-1,3-propanediol monocarbamate + NAD+ ⇌ 3-Carbamoyl-2-phenylpropionaldehyde + H+ + NADH  (cytosol)
   Genes: SA31_RS17630 or WP_000864936.1 or SA31_RS26470 or WP_000152567.1 or SA31_RS18545

43. trans-3-Chloro-2-propene-1-ol:NAD+ oxidoreductase
   NAD+ + trans-3-Chloro-2-propene-1-ol ⇌ H+ + NADH + trans-3-Chloroallyl aldehyde  (cytosol)
   Genes: SA31_RS17630 or WP_000152567.1 or SA31_RS26470 or WP_000864936.1 or SA31_RS18545

44. 6-thioinosine 5-monophosphate:NAD+ oxidoreductase
   6-Thioinosine 5-monophosphate + H2O + NAD+ ⇌ 6-Thioxanthine 5-monophosphate + H+ + NADH  (cytosol)
   Genes: WP_000944174.1

45. ATP:viomycin O-phosphotransferase
   ATP + Viomycin ⇌ ADP + H+ + O-Phosphoviomycin  (cytosol)
   Genes: WP_000002900.1 or SA31_RS23205

Genes: SA31_RS18545, SA31_RS17630, WP_000864936.1, WP_000152567.1, SA31_RS26470, SA31_RS14660, WP_000799940.1, WP_001289141.1, WP_000989185.1, SA31_RS15900, SA31_RS21135, WP_001186148.1, SA31_RS21140, WP_000213959.1, WP_000780210.1, SA31_RS18465, WP_000200329.1, SA31_RS24655, WP_000281716.1, SA31_RS25570, SA31_RS15355, SA31_RS10315, SA31_RS10390, WP_001173663.1, WP_000588965.1, WP_000806795.1, SA31_RS08650, SA31_RS07515, WP_000334205.1, SA31_RS15480, WP_000529555.1, SA31_RS21910, WP_001098923.1, SA31_RS21050, WP_000425488.1, WP_000224567.1, WP_001079739.1, SA31_RS10850, WP_000944174.1, WP_000002900.1, SA31_RS23205

Subsystem: Xenobiotics metabolism